One subsystem of Escherichia coli str. K-12 substr. MG1655 merged with RP_model_1_1 (brsynth/rptools), a genome-scale metabolic model of Escherichia coli K-12: 20 reactions and 30 genes.
The model file names no subsystems; reactions are grouped by the subsystem or pathway that their identifiers have in BiGG, VMH, KEGG or MetaCyc, so a group may be only a fragment of its pathway.

- H2O + pyruvate + ATP -> 2 H(+) + AMP + phosphoenolpyruvate + phosphate in the cytoplasm. R269FD9C3 (EC 2.7.9.2), encoded by PPSA_ECOLI.
- 2-phospho-D-glycerate <-> H2O + phosphoenolpyruvate in the cytoplasm. RD3DAA704 (EC 4.2.1.11), encoded by ENO_ECOLI.
- CO2 + H2O + phosphoenolpyruvate -> H(+) + oxaloacetate + phosphate in the cytoplasm. RE9BEE912 (EC 4.1.1.31), encoded by CAPP_ECOLI.
- H(+) + NADH + oxaloacetate <-> NAD(+) + (S)-malate in the cytoplasm. R29CE564 (EC 1.1.1.299, 1.1.1.37), encoded by MDH_ECOLI.
- S-(hydroxymethyl)glutathione + NAD(+) <-> H(+) + NADH + S-formylglutathionate(1-) in the cytoplasm. R54FD492C (EC 1.1.1.284), encoded by FRMA_ECOLI.
- H2O + S-formylglutathionate(1-) -> H(+) + formate + glutathione in the cytoplasm. R76CB3379 (EC 3.1.2.12), encoded by SFGH1_ECOLI or SFGH2_ECOLI.
- S-(hydroxymethyl)glutathione <-> formaldehyde + glutathione in the cytoplasm. RDDF6DAA4 (EC 4.4.1.22), spontaneous (no gene).
- 3-phospho-D-glycerate + NAD(+) -> H(+) + NADH + 3-phosphonooxypyruvate in the cytoplasm. RD7E92D69 (EC 1.1.1.95), encoded by SERA_ECOLI.
- 3-phosphonooxypyruvate + L-glutamate -> 2-oxoglutarate + O-phospho-L-serine in the cytoplasm. RB032AF38 (EC 2.6.1.52), encoded by SERC_ECOLI.
- H2O + O-phospho-L-serine -> L-serine + phosphate in the cytoplasm. RD5D4BE96 (EC 3.1.3.3), encoded by SERB_ECOLI.
- CoA + acetate + ATP -> diphosphate + AMP + acetyl-CoA in the cytoplasm. R3662C7FC (EC 6.2.1.1), encoded by ACSA_ECOLI.
- CoA + acetyl phosphate <-> acetyl-CoA + phosphate in the cytoplasm. REA1C9317 (EC 2.3.1.8), encoded by EUTD_ECOLI or PTA_ECOLI.
- acetate + ATP <-> acetyl phosphate + ADP in the cytoplasm. R3E60B554 (EC 2.7.2.1, 2.7.2.15), encoded by ACKA_ECOLI or PURT_ECOLI or TDCD_ECOLI.
- 3-phospho-D-glycerate <-> 2-phospho-D-glycerate in the cytoplasm. R435A649E (EC 5.4.2.11, 5.4.2.12), encoded by GPMA_ECOLI or GPMB_ECOLI or GPMI_ECOLI.
- H(+) + NADH + 3-hydroxypyruvate -> D-glycerate + NAD(+) in the cytoplasm. R5B628301 (EC 1.1.1.26, 1.1.1.29, 1.1.1.81), encoded by GHRA_ECOLI or GHRB_ECOLI.
- D-glycerate + ATP -> H(+) + 2-phospho-D-glycerate + ADP in the cytoplasm. RE5F8030E (EC 2.7.1.165, 2.7.1.31), encoded by GLXK1_ECOLI.
- H2O + O-phospho-L-serine -> L-serine + phosphate in the periplasmic space. RCF166331 (EC 3.1.3.3), encoded by APHA_ECOLI.
- D-fructose 6-phosphate + ATP -> H(+) + D-fructose 1,6-bisphosphate + ADP in the cytoplasm. R172CFD50 (EC 2.7.1.11), encoded by PFKA_ECOLI or PFKB_ECOLI.
- H2O + D-fructose 1,6-bisphosphate -> D-fructose 6-phosphate + phosphate in the cytoplasm. R9699FFEC (EC 3.1.3.11, 3.1.3.7), encoded by F16PA_ECOLI or GLPX_ECOLI.
- D-fructose 1,6-bisphosphate <-> D-glyceraldehyde 3-phosphate + dihydroxyacetone phosphate in the cytoplasm. RAFECFB27 (EC 4.1.2.13), encoded by ALF1_ECOLI or ALF_ECOLI or YDJI_ECOLI.

Genes: PFKA_ECOLI, PFKB_ECOLI, PPSA_ECOLI, MDH_ECOLI, ACSA_ECOLI, ACKA_ECOLI, PURT_ECOLI, TDCD_ECOLI, GPMA_ECOLI, GPMB_ECOLI, GPMI_ECOLI, FRMA_ECOLI, GHRA_ECOLI, GHRB_ECOLI, SFGH1_ECOLI, SFGH2_ECOLI, F16PA_ECOLI, GLPX_ECOLI, ALF1_ECOLI, ALF_ECOLI, YDJI_ECOLI, SERC_ECOLI, APHA_ECOLI, ENO_ECOLI, SERB_ECOLI, SERA_ECOLI, GLXK1_ECOLI, CAPP_ECOLI, EUTD_ECOLI, PTA_ECOLI

Subsystem: kegg:Methane metabolism